Chloroalkane and chloroalkene degradation in Lactobacillus delbrueckii subsp. jakobsenii
Subsystem of Lactobacillus delbrueckii subsp. jakobsenii ZN7a-9 = DSM 26046 (Tjmoutinho/Lactobacillus), a genome-scale metabolic model of Lactobacillus delbrueckii subsp. jakobsenii. It holds 3 reactions and 4 genes.
The model file names no subsystems; reactions are grouped by the subsystem or pathway that their identifiers have in BiGG, VMH, KEGG or MetaCyc, so a group may be only a fragment of its pathway.

1. trans-3-Chloro-2-propene-1-ol:NAD+ oxidoreductase, EC 1.1.1.1
   NAD + trans-3-Chloro-2-propene-1-ol <=> NADH + H+ + 3-Chloroallyl aldehyde  (cytosol)
   Genes: 1217420_._6_._peg_._1182 or 1217420_._6_._peg_._1278 or 1217420_._6_._peg_._1815

2. cis-3-Chloro-2-propene-1-ol:NAD+ oxidoreductase, EC 1.1.1.1
   NAD + cis-3-Chloro-2-propene-1-ol <=> NADH + H+ + cis-3-Chloroallyl aldehyde  (cytosol)
   Genes: 1217420_._6_._peg_._1182 or 1217420_._6_._peg_._1278 or 1217420_._6_._peg_._1815

3. dichloromethane chloride-lyase (adding H2O; chloride-hydrolysing; formaldehyde-forming), EC 4.5.1.3
   H2O + Dichloromethane <=> Formaldehyde + 2 H+ + 2 Cl-  (cytosol)
   Genes: 1217420_._6_._peg_._872